Generated by homology with MetaCyc database (JunGeng/Microbiota-D3): lactose and galactose degradation I
Organism: Streptococcus sp. oral taxon 071 str. 73H25AP
4 reactions and 7 genes.

1. phospho-beta-galactosidase, EC 3.2.1.85
   Lactose-6-phosphate + H2O -> 6-Phospho-D-galactose + D-Glucose  (system)
   Genes: WP_000169301.1 or WP_000911342.1

2. D-galactose-6-phosphate isomerase, EC 5.3.1.26
   6-Phospho-D-galactose <-> D-tagatofuranose 6-phosphate  (system)
   Genes: WP_000029277.1 or WP_001216921.1

3. 6-phosphotagatose kinase;D-tagatose-6-phosphate kinase, EC 2.7.1.144
   ATP + D-tagatofuranose 6-phosphate -> ADP + H+ + D-tagatofuranose 1,6-bisphosphate  (system)
   Genes: WP_000604257.1

4. tagatose-1,6-bisphosphate aldolase;D-tagatose-1,6-bisphosphate aldolase;D-tagatose-1,6-diphosphate aldolase, EC 4.1.2.40
   D-tagatofuranose 1,6-bisphosphate -> glycerone phosphate + D-glyceraldehyde 3-phosphate  (system)
   Genes: WP_001229129.1 or WP_025168542.1

Genes: WP_000169301.1, WP_000911342.1, WP_000029277.1, WP_001216921.1, WP_000604257.1, WP_001229129.1, WP_025168542.1